Terpenoid backbone biosynthesis in an organism or community that the file does not name
Subsystem of outputD (diCenzo-GC/Tn-Core), a genome-scale metabolic model of an organism or community that the file does not name. It holds 12 reactions and 6 genes.
The model file names no subsystems; reactions are grouped by the subsystem or pathway that their identifiers have in BiGG, VMH, KEGG or MetaCyc, so a group may be only a fragment of its pathway.

1. isopentenyl-diphosphate:NAD(P)+ oxidoreductase (rxn04113_c0), EC 1.17.1.2
   H+ + NADPH + 1-Hydroxy-2-methyl-2-butenyl 4-diphosphate => H2O + NADP + Isopentenyldiphosphate  (cytosol)
   Genes: smc00016

2. Geranyl-diphosphate:isopentenyl-diphosphate geranyltrans-transferase (rxn01466_c0), EC 2.5.1.10
   Isopentenyldiphosphate + Geranyldiphosphate => PPi + Farnesyldiphosphate  (cytosol)
   Genes: smc03884

3. Undecaprenyl diphosphate synthase (rxn09345_c0), EC 2.5.1.31
   8 Isopentenyldiphosphate + Farnesyldiphosphate => 8 PPi + Bactoprenyl diphosphate  (cytosol)
   Genes: smc02097

4. Hexaprenyl-pyrophosphate-synthase (rxn13477_c0), EC 2.5.1.83
   3 Isopentenyldiphosphate + Farnesyldiphosphate => 3 PPi + all-trans-Hexaprenyl diphosphate  (cytosol)
   Genes: unknown gene

5. Dimethylallyl-diphosphate:isopentenyl-diphosphate (rxn01213_c0), EC 2.5.1.1
   Isopentenyldiphosphate + DMAPP => PPi + Geranyldiphosphate  (cytosol)
   Genes: smc03884

6. dimethyallyl diphosphate:NADP+ oxidoreductase (rxn04996_c0), EC 1.17.1.2
   H+ + NADPH + 1-Hydroxy-2-methyl-2-butenyl 4-diphosphate => H2O + NADP + DMAPP  (cytosol)
   Genes: smc00016

7. 1-Deoxy-D-xylulose-5-phosphate isomeroreductase (rxn03958_c0), EC 1.1.1.267
   NADP + 2-C-methyl-D-erythritol4-phosphate <=> H+ + NADPH + 1-deoxy-D-xylulose5-phosphate  (cytosol)
   Genes: smc03105

8. 1-hydroxy-2-methyl-2-(E)-butenyl 4-diphosphate reductase (ipdp) (rxn08756_c0), EC 1.17.1.2
   H+ + NADH + 1-Hydroxy-2-methyl-2-butenyl 4-diphosphate => H2O + NAD + Isopentenyldiphosphate  (cytosol)
   Genes: smc00016

9. 1-hydroxy-2-methyl-2-(E)-butenyl 4-diphosphate reductase (dmpp) (rxn08352_c0), EC 1.17.1.2
   H+ + NADH + 1-Hydroxy-2-methyl-2-butenyl 4-diphosphate => H2O + NAD + DMAPP  (cytosol)
   Genes: smc00016

10. CTP: 2-C-Methyl-D-erythritol 4-phosphate cytidylyltransferase (rxn03907_c0), EC 2.7.7.60
   CTP + 2-C-methyl-D-erythritol4-phosphate <=> PPi + 4--cytidine5-diphospho-2-C-methyl-D-erythritol  (cytosol)
   Genes: smc01040

11. ATP: 4-(Cytidine 5'-diphospho)-2-C-methyl-D-erythritol (rxn03908_c0), EC 2.7.1.148
   ATP + 4--cytidine5-diphospho-2-C-methyl-D-erythritol <=> ADP + 2-phospho-4--cytidine5-diphospho-2-C-methyl-D-erythritol  (cytosol)
   Genes: smc00862

12. 2-Phospho-4-(cytidine 5'-diphospho)-2-C-methyl-D-erythritol (rxn03910_c0), EC 4.6.1.12
   2-phospho-4--cytidine5-diphospho-2-C-methyl-D-erythritol <=> 2-C-methyl-D-erythritol2-4-cyclodiphosphate + CMP  (cytosol)
   Genes: smc01040